AGORA2 Bacteroides uniformis CL03T12C37, a genome-scale metabolic model of Bacteroides uniformis CL03T12C37: subsystems with one or two reactions

Toluene degradation
- (Hydroxymethylphenyl)succinyl-CoA + Nicotinamide adenine dinucleotide ⇌ Benzoylsuccinyl-CoA + proton + Nicotinamide adenine dinucleotide - reduced in the cytosol. (3S)-3-Hydroxyacyl-CoA:NAD+ oxidoreductase, encoded by HMPREF1073_RS09405.
- 4-Methylmuconolactone ⇌ 3-Methylmuconolactone in the cytosol. 4-Carboxymethyl-4-methylbut-2-en-1,4-olide methylmutase, encoded by WP_005834495.1.

Tropane, piperidine and pyridine alkaloid biosynthesis
- Acetyl-CoA + Pseudotropine ⇌ Acetylpseudotropine + Coenzyme A in the cytosol. acetyl-CoA:pseudotropine O-acetyltransferase, encoded by WP_005834523.1.
- Acyl coenzyme A + Pseudotropine ⇌ Coenzyme A + proton + O-Acylpseudotropine in the cytosol. acyl-CoA:pseudotropine O-acyltransferase, encoded by WP_005834523.1.

Ether lipid metabolism
- Acyl coenzyme A + 1-Alkenylglycerophosphocholine ⇌ Choline plasmalogen + Coenzyme A + proton in the cytosol. Acyl-CoA:1-O-alk-1-enyl-glycero-3-phosphocholine 2-O-acyltransferase, encoded by kbl.

Glutathione metabolism
- L-cysteinylglycine + Water → L-cysteine + Glycine in the cytosol. Alanyl Aminopeptidase (Cys-Gly) (EC 3.4.11.1, 3.4.11.2, 3.4.11.23, 3.4.13.-, 3.4.13.18), encoded by (HMPREF1073_RS17615 or HMPREF1073_RS09075) or (HMPREF1073_RS18940 or HMPREF1073_RS11785).
- N1,N8-Bis(glutathionyl)spermidine + Hydroperoxide ⇌ Water + ROH + Trypanothione disulfide in the cytosol. trypanothione:hydroperoxide oxidoreductase, encoded by bcp or ahpC.

Stilbene, coumarine and lignin synthesis
- cis-beta-D-Glucosyl-2-hydroxycinnamate + Water → cis-2-coumarate + D-glucose + proton in the cytosol. Beta-D-Glucosyl-2-Coumarinate Glucohydrolase (EC 3.2.1.21), encoded by HMPREF1073_RS03415 or QWU49_RS17540.

Atrazine degradation
- Biuret + Water ⇌ Allophanate + Ammonium in the cytosol. biuret amidohydrolase, encoded by HMPREF1073_RS10640 or def.
- Biuret + Water + proton ⇌ Carbon dioxide + Ammonium + Urea in the cytosol. Biuret amidohydrolase, encoded by def or HMPREF1073_RS10640.

Butanoate metabolism
- ATP + Butyrate ⇌ ADP + Butanoyl phosphate in the cytosol. Butyrate kinase, reversible (EC 2.7.2.7), encoded by HMPREF1073_RS14115 or buk.
- Butanoyl-CoA + hydrogenphosphate ⇌ Butanoyl phosphate + Coenzyme A in the cytosol. Phosphate butyryltransferase (EC 2.3.1.19), encoded by HMPREF1073_RS14120.

C5-branched dibasic acid metabolism
- (3S)-Citryl-CoA ⇌ Acetyl-CoA + proton + Oxaloacetate in the cytosol. (3S)-citryl-CoA oxaloacetate-lyase (acetyl-CoA-forming), encoded by HMPREF1073_RS18700 or WP_005836073.1.

Nicotine degradation
- 2,6-Dihydroxypseudooxynicotine + Water ⇌ 2,6-Dihydroxypyridine + 4-Methylaminobutyrate + proton in the cytosol. 2,6-dihydroxypseudooxynicotine hydrolase, encoded by HMPREF1073_RS08100.
- Methylitaconate ⇌ 2,3-Dimethylmaleate in the cytosol. Methylitaconate delta2-delta3-isomerase, encoded by QWU49_RS17235.

Vitamin C metabolism
- (4R,5S)-4,5,6-trihydroxy-2,3-dioxohexanoate + Water → Carbon dioxide + L-lyxonate in the cytosol. 2, 3-Dioxo-L-Gulonate Decarboxylase (L-Lyxonate-Forming) (EC 4.1.1.-), encoded by WP_005835959.1.
- (4R,5S)-4,5,6-trihydroxy-2,3-dioxohexanoate + Water → Carbon dioxide + L-xylonate in the cytosol. 2, 3-Dioxo-L-Gulonate Decarboxylase (L-Xylonate-Forming) (EC 4.1.1.-), encoded by WP_005835959.1.

Heparan sulfate degradation
- Water + Lactulose → D-Fructose + D-Galactose in the cytosol. B-galactosidase (Lactulose), encoded by 997890.3.2829_12.peg or 997890.3.2837_12.peg or 997890.3.2988_15.peg or 997890.3.3118_15.peg or 997890.3.3408_12.peg or 997890.3.3848_12.peg.

tRNA Charging
- ATP + L-glutamate + tRNA (Glu) → AMP + L-Glutamyl-tRNA(Glu) + Diphosphate in the cytosol. Glutamyl-tRNA synthetase (EC 6.1.1.17), encoded by HMPREF1073_RS17385.

Tetrahydrobiopterin metabolism
- GTP + Water → 7,8-dihydroneopterin 3-triphosphate(4-) + Formate + proton in the cytosol. GTP Cyclohydrolase I (EC 3.5.4.16), encoded by 997890.3.103_1.peg.

Nitrogen metabolism
- Water + Nicotinamide adenine dinucleotide + Ammonium ⇌ 2 proton + Hydroxylamine + Nicotinamide adenine dinucleotide - reduced in the cytosol. NADH:hydroxylamine oxidoreductase, encoded by HMPREF1073_RS03685 or WP_005832415.1.

Glycosphingolipid metabolism
- gibberellin A1(1-) + Water → GA2 + D-Galactose in the cytosol. Beta-Galactosidase (EC 3.2.1.23), encoded by WP_005834802.1 or HMPREF1073_RS14465 or HMPREF1073_RS00430 or HMPREF1073_RS08175 or WP_005833915.1 or HMPREF1073_RS13750 or HMPREF1073_RS17205 or HMPREF1073_RS15070 or WP_005833249.1 or WP_005834528.1 or HMPREF1073_RS00420 or HMPREF1073_RS16420 or HMPREF1073_RS13700 or HMPREF1073_RS00425 or HMPREF1073_RS18605 or WP_005833261.1 or HMPREF1073_RS13745 or WP_005833941.1 or HMPREF1073_RS01925 or WP_005834634.1 or HMPREF1073_RS14090 or HMPREF1073_RS00895 or HMPREF1073_RS12950 or WP_034522819.1 or HMPREF1073_RS00840 or HMPREF1073_RS16525 or HMPREF1073_RS18280 or HMPREF1073_RS16045 or HMPREF1073_RS11985 or HMPREF1073_RS14105 or WP_005835745.1 or HMPREF1073_RS16460 or HMPREF1073_RS16430 or HMPREF1073_RS13740 or HMPREF1073_RS16220.

Bile acid synthesis
- 3a,7a-Dihydroxy-5b-24-oxocholestanoyl-CoA + Coenzyme A → chenodeoxycholoyl coenzyme a + Propanoyl-CoA in the cytosol. Propanoyl Coenzyme A C-Acyltransferase cytosolic, encoded by HMPREF1073_RS02260 or QWU49_RS18010.

Naphthalene degradation
- Pyruvate + Salicylaldehyde ⇌ Water + trans-O-Hydroxybenzylidenepyruvate in the cytosol. (3E)-4-(2-hydroxyphenyl)-2-oxobut-3-enoate hydro-lyase, encoded by HMPREF1073_RS11695.
- 2-Methylnaphthalene + Fumarate → Naphthyl-2-methyl-succinic acid in the cytosol. Spore photoproduct lyase (EC 4.1.99.-), encoded by WP_005834656.1.

Taurine and hypotaurine metabolism
- L-cysteate(1-) + proton → Carbon dioxide + Taurine in the cytosol. 3-Sulfoalanine Carboxy-Lyase (EC 4.1.1.15, 4.1.1.29), encoded by speA.
- L-arginine + Taurine ⇌ Ornithine + Taurocyamine in the cytosol. L-arginine:taurine amidinotransferase, encoded by HMPREF1073_RS11830.

Histone phosphorylation
- Protein serine ⇌ [Protein]-D-serine in the cytosol. [Protein]-L-serine epimerase, encoded by WP_005834749.1 or HMPREF1073_RS13295.
- ATP + Protein histidine → ADP + proton + Protein N-pros-phosphohistidine in the cytosol. ATP:protein-L-histidine N(pi)-phosphotransferase, encoded by HMPREF1073_RS13395 or WP_005834728.1.

Limonene and pinene degradation
- cis-2-Methyl-5-isopropylhexa-2,5-dienal + Water + Nicotinamide adenine dinucleotide ⇌ cis-2-Methyl-5-isopropylhexa-2,5-dienoic acid + 2 proton + Nicotinamide adenine dinucleotide - reduced in the cytosol. cis-2-Methyl-5-isopropylhexa-2,5-dienal dehydrogenase, encoded by WP_005834698.1 or HMPREF1073_RS13485.
- Water + Nicotinamide adenine dinucleotide + trans-2-Methyl-5-isopropylhexa-2,5-dienal ⇌ 2 proton + Nicotinamide adenine dinucleotide - reduced + trans-2-Methyl-5-isopropylhexa-2,5-dienoic acid in the cytosol. trans-2-Methyl-5-isopropylhexa-2,5-dienal dehydrogenase, encoded by WP_005834698.1 or HMPREF1073_RS13485.

Primary amine metabolism
- Water + N-Methyl-2-oxoglutaramate ⇌ 2-Oxoglutarate + methylammonium in the cytosol. N-Methyl-2-oxoglutaramate methylamidohydrolase, encoded by WP_005834675.1 or QWU49_RS11835.

Chloroalkane and chloroalkene degradation
- Acetaldehyde + Carbon dioxide → proton + 3-oxopropanoate in the cytosol. 3-oxopropanoate synthase (EC 4.1.1.-), encoded by WP_005835959.1.

O-glycan degradation
- GT1b + Water → N-acetylneuraminate + GD1b in the cytosol. Sialidase, Cytosol (Neu2), encoded by HMPREF1073_RS01815 or QWU49_RS17520 or HMPREF1073_RS15075 or HMPREF1073_RS03445 or HMPREF1073_RS16955 or WP_051009008.1 or HMPREF1073_RS02185 or HMPREF1073_RS13620 or bglX or HMPREF1073_RS03440 or HMPREF1073_RS17210 or WP_034523124.1 or HMPREF1073_RS00415 or WP_005833378.1 or HMPREF1073_RS16930 or HMPREF1073_RS16950 or HMPREF1073_RS16395 or WP_051009011.1 or HMPREF1073_RS19390 or WP_034522735.1 or HMPREF1073_RS16110.

Oxalate metabolism
- ATP + Coenzyme A + proton + oxalate(2-) ⇌ AMP + oxalyl-CoA + Diphosphate in the cytosol. Oxalate:CoA ligase (AMP-forming) (EC 6.2.1.8), encoded by HMPREF1073_RS07225.

Oxidative phosphorylation
- Water + Diphosphate → proton + 2 hydrogenphosphate in the cytosol. Inorganic Diphosphatase (EC 3.6.1.1), no gene assigned.
- Water + triphosphate(5-) → proton + hydrogenphosphate + Diphosphate in the cytosol. Inorganic Triphosphatase (EC 3.6.1.25), no gene assigned.

Isoquinoline alkaloid biosynthesis
- 1,2-Dehydroreticulinium + Nicotinamide adenine dinucleotide phosphate - reduced ⇌ Nicotinamide adenine dinucleotide phosphate + (R)-Reticuline in the cytosol. (R)-reticuline:NADP+ oxidoreductase, encoded by QWU49_RS14355.
- S-Adenosyl-L-methionine + Phospholipid olefinic fatty acid ⇌ S-Adenosyl-L-homocysteine + proton + Phospholipid methylene fatty acid in the cytosol. S-Adenosyl-L-methionine:unsaturated-phospholipid methyltransferase, encoded by HMPREF1073_RS19550.

Carbon fixation in photosynthetic organisms
- Water + Sedoheptulose 1,7-bisphosphate → hydrogenphosphate + Sedoheptulose 7-phosphate in the cytosol. Sedoheptulose 1,7-bisphosphate 1-phosphohydrolase, encoded by WP_005835445.1 or WP_005835991.1 or HMPREF1073_RS02520.

ROS detoxification
- 2 proton + 2 superoxide → Hydrogen peroxide + O2 in the cytosol. Superoxide Dismutase (EC 1.15.1.1), encoded by HMPREF1073_RS08650.
- Hydrogen peroxide + Reduced thioredoxin → 2 Water + Oxidized thioredoxin in the cytosol. hydrogen peroxide reductase (thioredoxin) (EC 1.11.1.7), encoded by HMPREF1073_RS11085 or HMPREF1073_RS18660.

D-Arginine and D-ornithine metabolism
- 2,4-Diaminopentanoate + Water + Nicotinamide adenine dinucleotide ⇌ 2-Amino-4-oxopentanoate + proton + Nicotinamide adenine dinucleotide - reduced + Ammonium in the cytosol. D-threo-2,4-diaminopentanoate:NAD+ oxidoreductase (deaminating), encoded by QWU49_RS18575.
- 2,4-Diaminopentanoate + Water + Nicotinamide adenine dinucleotide phosphate ⇌ 2-Amino-4-oxopentanoate + proton + Nicotinamide adenine dinucleotide phosphate - reduced + Ammonium in the cytosol. D-threo-2,4-diaminopentanoate:NADP+ oxidoreductase(phosphorylating), encoded by QWU49_RS18575.

CoA catabolism
- N-[(R)-pantothenoyl]-L-cysteinate + ATP ⇌ N-((R)-4-Phosphopantothenoyl)-L-cysteine + ADP + proton in the cytosol. ATP:Pantothenate 4-Phosphotransferase (EC 2.7.1.33), encoded by coaW.